One subsystem of EMBL GEMs Bacillus simplex SH B26, a genome-scale metabolic model of Bacillus simplex SH B26: 3 reactions and 3 genes.
The model file names no subsystems; reactions are grouped by the subsystem or pathway that their identifiers have in BiGG, VMH, KEGG or MetaCyc, so a group may be only a fragment of its pathway.

1. Allantoin transport in via proton symport
   Allantoin [extracellular space] + H+ [extracellular space] <-> Allantoin [cytosol] + H+ [cytosol]
   Genes: WP_061461136.1

2. Deoxyadenosine kinase, EC 2.7.1.76
   ATP + Deoxyadenosine -> ADP + DAMP + H+  (cytosol)
   Genes: WP_061440306.1

3. Nucleoside diphosphate kinase  ATPIDP, EC 2.7.4.6
   ATP + IDP -> ADP + ITP  (cytosol)
   Genes: WP_034308008.1

Subsystem: Purine metabolism